One subsystem of 1496.0 (lanl/friendlyNets), a genome-scale metabolic model of Clostridioides difficile: 8 reactions and 12 genes.
The model file names no subsystems; reactions are grouped by the subsystem or pathway that their identifiers have in BiGG, VMH, KEGG or MetaCyc, so a group may be only a fragment of its pathway.

1. L-ribulose-5-phosphate 4-epimerase, EC 5.1.3.4
   L-ribulose-5-phosphate ⇌ D-Xylulose5-phosphate  (cytosol)
   Genes: WP_038810909.1

2. D-xylose aldose-ketose-isomerase, EC 5.3.1.5
   Xylose ⇌ D-Lyxulose  (cytosol)
   Genes: WP_107615887.1

3. ATP:D-xylulose 5-phosphotransferase, EC 2.7.1.17
   D-Lyxulose + ATP → D-Xylulose5-phosphate + ADP + H+  (cytosol)
   Genes: WP_003422505.1

4. UTP:alpha-D-glucose-1-phosphate uridylyltransferase, EC 2.7.7.9
   UTP + Glucose-1-phosphate → PPi + UDP-glucose  (cytosol)
   Genes: WP_014466379.1 or WP_038812219.1

5. UDP-glucose:NAD+ 6-oxidoreductase, EC 1.1.1.22
   2 NAD + H2O + UDP-glucose ⇌ 2 NADH + UDPglucuronate + 3 H+  (cytosol)
   Genes: KNZ77_RS13700

6. ATP:L-xylulose 1-phosphotransferase, EC 2.7.1.5
   L-Lyxulose + ATP → L-Xylulose 1-phosphate + ADP + H+  (cytosol)
   Genes: WP_262053047.1

7. D-altronate hydro-lyase (2-dehydro-3-deoxy-D-gluconate-forming), EC 4.2.1.7
   D-Altronate → H2O + 2-keto-3-deoxygluconate  (cytosol)
   Genes: WP_003426740.1 or WP_262053566.1 or WP_003439843.1 or WP_003439842.1

8. L-lyxose aldose-ketose-isomerase, EC 5.3.1.-
   L-Lyxulose ⇌ L-Lyxose  (cytosol)
   Genes: WP_262053046.1

Genes: KNZ77_RS13700, WP_003422505.1, WP_038810909.1, WP_107615887.1, WP_014466379.1, WP_038812219.1, WP_262053047.1, WP_003426740.1, WP_262053566.1, WP_003439843.1, WP_003439842.1, WP_262053046.1

Subsystem: Pentose and glucuronate interconversions